One subsystem of Path2Models BMID000000142198, a genome-scale metabolic model of Campylobacter jejuni subsp. jejuni serotype HS21 (strain M1 / 99/308): 23 reactions and 20 genes.
The model assigns no subsystems; reactions are grouped by the KEGG pathway of their KEGG reaction, so a group may be only a fragment of its pathway. Arrows are two-way because the pipeline did not curate directions.

reaction | equation | compartment | EC | gene rule | PMID
D-fructose-1,6-bisphosphate D-glyceraldehyde-3-phosphate-lyase (glycerone-phosphate-forming) | D-fructofuranose 1,6-bisphosphate(4-) ⇌ D-glyceraldehyde 3-phosphate + glycerone phosphate | intracellular | 4.1.2.13 | CJM1_0574 | -
D-Fructose-1,6-bisphosphate 1-phosphohydrolase | H2O + D-fructofuranose 1,6-bisphosphate(4-) ⇌ beta-D-fructofuranose 6-phosphate(2-) + phosphate | intracellular | 3.1.3.11 | CJM1_0812 | -
ATP:D-fructose-6-phosphate 1-phosphotransferase | H(+) + D-fructofuranose 1,6-bisphosphate(4-) + ADP ⇌ ATP + beta-D-fructofuranose 6-phosphate(2-) | intracellular | 2.7.1.11 | CJM1_0812 | -
3-Phosphoserine:2-oxoglutarate aminotransferase | 2-oxoglutarate + O-phospho-L-serine ⇌ 3-phospho-hydroxypyruvate + L-glutamate | intracellular | 2.6.1.52 | CJM1_0306 | -
3-Phospho-D-glycerate:NAD+ 2-oxidoreductase | H(+) + NADH(2-) + 3-phospho-hydroxypyruvate ⇌ 3-phospho-D-glycerate + NAD(+) | intracellular | 1.1.1.95 | CJM1_0857 | -
2-Phospho-D-glycerate 2,3-phosphomutase | 3-phospho-D-glycerate ⇌ 2-phospho-D-glycerate | intracellular | 5.4.2.1, 5.4.2.4 | CJM1_0418 | -
2-phospho-D-glycerate hydro-lyase (phosphoenolpyruvate-forming) | H2O + phosphoenolpyruvate ⇌ 2-phospho-D-glycerate | intracellular | 4.2.1.11 | CJM1_1618 | -
(S)-malate:NAD+ oxidoreductase | H(+) + NADH(2-) + oxaloacetate ⇌ NAD(+) + (S)-malate | intracellular | 1.1.1.299, 1.1.1.37, 1.1.1.38 | CJM1_0507 | -
Formate:NAD+ oxidoreductase | formate + NAD(+) ⇌ NADH(2-) + CO(2) | intracellular | 1.2.1.2 | CJM1_1453 or CJM1_1454 or CJM1_1455 or CJM1_1456 | -
phosphate:oxaloacetate carboxy-lyase (adding phosphate;phosphoenolpyruvate-forming) | H(+) + oxaloacetate + phosphate ⇌ CO(2) + H2O + phosphoenolpyruvate | intracellular | 4.1.1.31 | CJM1_0896 | -
pyruvate:ferredoxin 2-oxidoreductase (CoA-acetylating) | H(+) + CO(2) + reduced ferredoxin + acetyl-CoA(4-) ⇌ CoA + oxidized ferredoxin + pyruvate | intracellular | 1.2.7.-, 1.2.7.1 | CJM1_1421 | -
ATP:pyruvate,water phosphotransferase | H2O + pyruvate + ATP ⇌ 2 H(+) + AMP + phosphoenolpyruvate + phosphate | intracellular | 2.7.9.2 | CJM1_0370 | -
formate:NADP+ oxidoreductase | formate + NADP(+) ⇌ CO(2) + NADPH | intracellular | 1.2.1.2, 1.2.1.43 | CJM1_1453 or CJM1_1454 or CJM1_1455 or CJM1_1456 | -
methanol:NAD+ oxidoreductase | H(+) + NADH(2-) + formaldehyde ⇌ methanol + NAD(+) | intracellular | 1.1.1.244 | CJM1_1346 | -
Methanol:oxygen oxidereductase | hydrogen peroxide + formaldehyde ⇌ methanol + dioxygen | intracellular | 1.1.3.13 | CJM1_1346 | -
methanol:ferricytochrome-c oxidoreductase | 2 H(+) + 2 ferrocytochrome c + formaldehyde ⇌ methanol + 2 ferricytochrome c | intracellular | 1.1.2.7 | CJM1_1346 | -
O-phospho-L-serine phosphohydrolase | H2O + O-phospho-L-serine ⇌ L-serine + phosphate | intracellular | 3.1.3.2, 3.1.3.26, 3.1.3.3, 3.1.3.8 | CJM1_0265 | -
5,10-Methylenetetrahydrofolate:glycine hydroxymethyltransferase | (6R)-5,10-methylenetetrahydrofolate + H2O + glycine ⇌ L-serine + (6S)-5,6,7,8-tetrahydrofolate | intracellular | 2.1.2.1 | CJM1_0380 | -
5,10-methylenetetrahydromethanopterin:glycine hydroxymethyltransferase | H2O + glycine + 5,10-methylenetetrahydromethanopterin(3-) ⇌ L-serine + 5,6,7,8-tetrahydromethanopterin(3-) | intracellular | 2.1.2.-, 2.1.2.1 | CJM1_0380 | -
L-Serine:glyoxylate aminotransferase | L-serine + glyoxylate ⇌ glycine + 3-hydroxypyruvate | intracellular | 2.6.1.45 | CJM1_0380 | -
acetyl-CoA:phosphate acetyltransferase | CoA + acetyl phosphate(2-) ⇌ acetyl-CoA(4-) + phosphate | intracellular | 2.3.1.8 | CJM1_0671 | -
Acetate:CoA ligase (AMP-forming) | diphosphate(3-) + AMP + acetyl-CoA(4-) ⇌ CoA + acetate + ATP | intracellular | 6.2.1.1 | CJM1_1478 | -
ATP:acetate phosphotransferase | acetyl phosphate(2-) + ADP ⇌ acetate + ATP | intracellular | 2.7.2.1, 2.7.2.15 | CJM1_0672 | -

Subsystem: Methane metabolism